Phosphatidylcholine Biosynthesis PC(18:0/18:3(9Z,12Z,15Z)) (SMP0070122, PW071138)

Organism: Mus musculus
Category: Metabolite Pathway / Metabolic
Propagated by homology from PW015242

Summary
Phosphatidylcholines (PC) are a class of phospholipids that incorporate a phosphocholine headgroup into a diacylglycerol backbone. They are the most abundant phospholipid in eukaryotic cell membranes and has both structural and signalling roles. In eukaryotes, there exist two phosphatidylcholine biosynthesis pathways: the Kennedy pathway and the methylation pathway. The Kennedy pathway begins with the direct phosphorylation of free choline into phosphocholine followed by conversion into CDP-choline and subsequently phosphatidylcholine. It is the major synthesis route in animals. The methylation pathway involves the 3 successive methylations of phosphatidylethanolamine to form phosphatidylcholine. The first reaction of the Kennedy pathway involves the cytosol-localized enzyme choline/ethanolamine kinase catalyzing the conversion of choline into phosphocholine. Second, choline-phosphate cytidylyltransferase, localized to the endoplasmic reticulum membrane, catalyzes the conversion of phosphocholine to CDP-choline. Last, choline/ethanolaminephosphotransferase catalyzes phosphatidylcholine biosynthesis from CDP-choline. It requires either magnesium or manganese ions as cofactors. A parallel Kennedy pathway forms phosphatidylethanolamine from ethanolamine - the only difference being a different enzyme, ethanolamine-phosphate cytidylyltransferase, catalyzing the second step. Phosphatidylethanolamine is also synthesized from phosphatidylserine in the mitochondrial membrane by phosphatidylserine decarboxylase. Phosphatidylethanolamine funnels into the methylation pathway in which phosphatidylethanolamine N-methyltransferase (PEMT) then catalyzes three sequential N-methylation steps to convert phosphatidylethanolamine to phosphatidylcholine. PEMT uses S-adenosyl-L-methionine as a methyl donor.

Reactions
1. PS(18:0/18:3(9Z,12Z,15Z)) => PE(18:0/18:3(9Z,12Z,15Z)) + Carbon dioxide; enzyme: Phosphatidylserine decarboxylase proenzyme, mitochondrial (Pisd)
2. Transport: PE(18:0/18:3(9Z,12Z,15Z)) [Mitochondrial Inner Membrane] => PE(18:0/18:3(9Z,12Z,15Z)) [Mitochondrial membrane]
3. Transport: PE(18:0/18:3(9Z,12Z,15Z)) [Endoplasmic Reticulum Membrane] => PE(18:0/18:3(9Z,12Z,15Z)) [Mitochondrial membrane]
4. PE(18:0/18:3(9Z,12Z,15Z)) + S-Adenosylmethionine => S-Adenosylhomocysteine + PE-NMe(18:0/18:3(9Z,12Z,15Z)); enzyme: Phosphatidylethanolamine N-methyltransferase (Pemt)
5. PE-NMe(18:0/18:3(9Z,12Z,15Z)) + S-Adenosylmethionine => S-Adenosylhomocysteine + PE-NMe2(18:0/18:3(9Z,12Z,15Z)); enzyme: Phosphatidylethanolamine N-methyltransferase (Pemt); EC 2.1.1.71
6. PE-NMe2(18:0/18:3(9Z,12Z,15Z)) + S-Adenosylmethionine => S-Adenosylhomocysteine + PC(18:0/18:3(9Z,12Z,15Z)); enzyme: Phosphatidylethanolamine N-methyltransferase (Pemt); EC 2.1.1.71
7. Transport: PC(18:0/18:3(9Z,12Z,15Z)) [Endoplasmic Reticulum Membrane] => PC(18:0/18:3(9Z,12Z,15Z)) [Mitochondrial membrane]
8. Ethanolamine + Adenosine triphosphate => Adenosine diphosphate + Hydrogen Ion + O-Phosphoethanolamine; enzyme: Choline kinase alpha (Chka); EC 2.7.1.82
9. Cytidine triphosphate + O-Phosphoethanolamine => CDP-Ethanolamine + Pyrophosphate; enzyme: Ethanolamine-phosphate cytidylyltransferase (Pcyt2); EC 2.7.7.14
10. DG(18:0/18:3(9Z,12Z,15Z)/0:0) + CDP-Ethanolamine => Cytidine monophosphate + PE(18:0/18:3(9Z,12Z,15Z)); enzyme: Choline/ethanolaminephosphotransferase 1 (Cept1)
11. Choline + Adenosine triphosphate => Adenosine diphosphate + Phosphorylcholine; enzyme: Choline kinase alpha (Chka)
12. Cytidine triphosphate + Phosphorylcholine => CDP-Choline + Pyrophosphate; enzyme: Choline-phosphate cytidylyltransferase A (Pcyt1a); EC 2.7.7.15
13. DG(18:0/18:3(9Z,12Z,15Z)/0:0) + CDP-Choline => Cytidine monophosphate + Hydrogen Ion + PC(18:0/18:3(9Z,12Z,15Z)); enzyme: Choline/ethanolaminephosphotransferase 1 (Cept1)

Proteins
Choline-phosphate cytidylyltransferase A (Pcyt1a, P49586); Ethanolamine-phosphate cytidylyltransferase (Pcyt2, Q922E4); Choline kinase alpha (Chka, O54804); Choline/ethanolaminephosphotransferase 1 (Cept1, Q8BGS7); Phosphatidylethanolamine N-methyltransferase (Pemt, Q61907); Phosphatidylserine decarboxylase proenzyme, mitochondrial (Pisd, Q8BSF4)

Metabolites
Adenosine diphosphate; Adenosine triphosphate; CDP-Choline; CDP-Ethanolamine; Carbon dioxide; Choline; Cytidine monophosphate; Cytidine triphosphate; DG(18:0/18:3(9Z,12Z,15Z)/0:0); Ethanolamine; Hydrogen Ion; O-Phosphoethanolamine; PC(18:0/18:3(9Z,12Z,15Z)); PE(18:0/18:3(9Z,12Z,15Z)); PE-NMe(18:0/18:3(9Z,12Z,15Z)); PE-NMe2(18:0/18:3(9Z,12Z,15Z)); PS(18:0/18:3(9Z,12Z,15Z)); Phosphorylcholine; Pyrophosphate; S-Adenosylhomocysteine; S-Adenosylmethionine

References
PMID 15489334, PMID 21183079, PMID 19468303, PMID 15161093, PMID 12693553